L-serine degradation in an organism or community that the file does not name
Subsystem of filtered-Reactions.tbl (DriesClose/Validation-PaRMMoSaHN), a genome-scale metabolic model of an organism or community that the file does not name. It holds 3 reactions and 1 gene.

1. L-serine ammonia-lyase (rxn00165_c0), EC 4.3.1.17, 4.2.1.13
   L-Serine → Pyruvate + NH3  (cytosol)
   Genes: BPNJPA_08595

2. L-Serine hydro-lyase (deaminating) (rxn00426_c0), EC 4.3.1.17, 4.2.1.13
   L-Serine ⇌ H2O + Dehydroalanine  (cytosol)
   Genes: BPNJPA_08595

3. 2-Aminoacrylate aminohydrolase (rxn14245_c0), EC 4.3.1.17, 4.2.1.13
   H2O + Dehydroalanine → Pyruvate + NH3  (cytosol)
   Genes: BPNJPA_08595